44275.5 (emmamglass/PATHGENN): Peptidoglycan biosynthesis
Organism: Leptospira interrogans serovar Copenhageni
6 reactions and 10 genes.
The model file names no subsystems; reactions are grouped by the subsystem or pathway that their identifiers have in BiGG, VMH, KEGG or MetaCyc, so a group may be only a fragment of its pathway.
Gene identifiers with a prefix, such as lil:LA_2511, appear to be sequence matches in KEGG and can belong to other species.

1. Undecaprenyl-diphosphate phosphohydrolase (rxn03901_c), EC 3.6.1.27
   Bactoprenyl diphosphate + H2O → Undecaprenylphosphate + Phosphate + 2 H+  (cytosol)
   Genes: lil:LA_2511 or ceb:B0D95_03505 or psed:DM292_00360

2. Udpmurac(Oyl-L-Ala-D-Gamma-Glu-L-Lys-D-Ala-D-Ala):Undecaprenyl-Phosphate Phospho-N-Acetylmuramoyl-Pentapeptide-Transferase (rxn03903_c), EC 2.7.8.13
   UDPMurAc(oyl-L-Ala-D-gamma-Glu-L-Lys-D-Ala-D-Ala) + Undecaprenylphosphate ⇌ MurAc(oyl-L-Ala-D-gamma-Glu-L-Lys-D-Ala-D-Ala)-diphospho- undecaprenol + UMP  (cytosol)
   Genes: lic:LIC_11866

3. Udp-N-Acetylmuramoyl-L-Alanyl-Gamma-D-Glutamyl-Meso-2,6-Diaminopimeloyl-D-Alanyl-D-Alanine:Undecaprenyl-Phosphate Phospho-N-Acetylmuramoyl-Pentapeptide-Transferase (rxn03904_c), EC 2.7.8.13
   Undecaprenylphosphate + UDP-N-acetylmuramoyl-L-alanyl-D-glutamyl-6-carboxy-L-lysyl-D-alanyl- D-alanine ⇌ Undecaprenyl-diphospho-N-acetylmuramoyl-L-alanyl-D-glutamyl-meso-2-6-diaminopimeloyl-D-alanyl-D-alanine + UMP  (cytosol)
   Genes: lic:LIC_11866

4. Udp-N-Acetyl-D-Glucosamine:Undecaprenyl-Diphospho-N-Acetylmuramoyl-L-Alanyl-Gamma-D-Glutamyl-Meso-2,6-Diaminopimeloyl-D-Alanyl-D-Alanine 4-Beta-N-Acetylglucosaminlytransferase (rxn03408_c), EC 2.4.1.227
   Undecaprenyl-diphospho-N-acetylmuramoyl-L-alanyl-D-glutamyl-meso-2-6-diaminopimeloyl-D-alanyl-D-alanine + UDP-N-acetylglucosamine ⇌ Undecaprenyl-diphospho-N-acetylmuramoyl--N-acetylglucosamine-L-ala-D-glu-meso-2-6-diaminopimeloyl-D-ala-D-ala + UDP  (cytosol)
   Genes: lil:LA_2050

5. Udp-N-Acetyl-D-Glucosamine:N-Acetyl-Alpha-D-Muramyl(Oyl-L-Ala-Gamma-D-Glu-L-Lys-D-Ala-D-Ala)-Diphosphoundecaprenol 4-Beta-N-Acetylglucosaminlytransferase (rxn03933_c), EC 2.4.1.227
   UDP-N-acetylglucosamine + MurAc(oyl-L-Ala-D-gamma-Glu-L-Lys-D-Ala-D-Ala)-diphospho- undecaprenol ⇌ Undecaprenyl-diphospho-N-acetylmuramoyl-(N-acetylglucosamine)-L-alanyl-gamma-D-glutamyl-L-lysyl-D-alanyl-D-alanine + UDP  (cytosol)
   Genes: lil:LA_2050

6. Udp-N-Acetylmuramoyl-L-Alanyl-D-Glutamyl-L-Lysine:Alanyl-D-Alanine Ligase (Adp-Forming) (rxn03140_c), EC 6.3.2.10
   UDP-N-acetylmuramoyl-L-alanyl-D-glutamyl-L-lysine + ATP + Ala-Ala ⇌ UDP-N-acetylmuramoyl-L-alanyl-D-glutamyl-L-lysyl-D-alanyl-D-alanine + ADP + Phosphate + H+  (cytosol)
   Genes: lic:LIC_12291 or net:Neut_0908 or slac:SKTS_14590 or dsf:UWK_01734 or hmo:HM1_1592

Genes: lil:LA_2511, ceb:B0D95_03505, psed:DM292_00360, lic:LIC_12291, net:Neut_0908, slac:SKTS_14590, dsf:UWK_01734, hmo:HM1_1592, lic:LIC_11866, lil:LA_2050